# De Novo Triacylglycerol Biosynthesis TG(14:1(9Z)/20:4(8Z,11Z,14Z,17Z)/22:4(7Z,10Z,13Z,16Z)) (SMP0064683, PW065693)

Organism: Mus musculus
Category: Metabolic

## Summary
A triglyceride (TG, triacylglycerol, TAG, or triacylglyceride) is an ester derived from glycerol and three fatty acids. Triglycerides are the main constituents of body fat in humans and other animals, as well as vegetable fat. They are also present in the blood to enable the bidirectional transference of adipose fat and blood glucose from the liver, and are a major component of human skin oils (Wikipedia). De novo biosynthesis of triglycerides is also known as the phosphatidic acid pathway, and it is mainly associated with the liver and adipose tissue. All membrane-localized enzymes are coloured dark green in the image. First, dihydroxyacetone phosphate (or glycerone phosphate) from glycolysis is used by the cytosolic enzyme glycerol-3-phosphate dehydrogenase [NAD(+)] to synthesize sn-glycerol 3-phosphate. Second, the mitochondrial outer membrane enzyme glycerol-3-phosphate acyltransferase esterifies an acyl-group to the sn-1 position of sn-glycerol 3-phosphate to form 1-acyl-sn-glycerol 3-phosphate (lysophosphatidic acid or LPA). The next three steps are localized to the endoplasmic reticulum membrane. The enzyme 1-acyl-sn-glycerol-3-phosphate acyltransferase converts LPA into phosphatidic acid (1,2-diacyl-sn-glycerol 3-phosphate) by esterifying an acyl-group to the sn-2 position of the glycerol backbone. Next, magnesium-dependent phosphatidate phosphatase catalyzes the conversion of phosphatidic acid into diacylglycerol. Last, the enzyme diacylglycerol O-acyltransferase synthesizes triacylglycerol from diacylglycerol and a fatty acyl-CoA.

## Proteins
Diacylglycerol O-acyltransferase 1 (Dgat1, Q9Z2A7); Glycerol-3-phosphate acyltransferase 1, mitochondrial (Gpam, Q61586); Phosphatidate phosphatase LPIN1 (Lpin1, Q91ZP3); 1-acyl-sn-glycerol-3-phosphate acyltransferase beta (Agpat2, Q8K3K7); Glycerol-3-phosphate dehydrogenase [NAD(+)], cytoplasmic (Gpd1, P13707)

## Metabolites
Adrenoyl-CoA; Coenzyme A; DG(14:1(9Z)/20:4(8Z,11Z,14Z,17Z)/0:0); Dihydroxyacetone phosphate; Eicosatetraenoyl-CoA; Glycerol 3-phosphate; Hydrogen Ion; LPA(14:1(9Z)/0:0); Myristoleoyl-CoA; NAD; NADH; PA(14:1(9Z)/20:4(8Z,11Z,14Z,17Z)); Phosphate; TG(14:1(9Z)/20:4(8Z,11Z,14Z,17Z)/22:4(7Z,10Z,13Z,16Z)); Water

## Steps
1. NADH + Dihydroxyacetone phosphate + Hydrogen Ion => NAD + Glycerol 3-phosphate; catalyst: Glycerol-3-phosphate dehydrogenase [NAD(+)], cytoplasmic (Gpd1)
2. Myristoleoyl-CoA + Glycerol 3-phosphate => Coenzyme A + LPA(14:1(9Z)/0:0); catalyst: Glycerol-3-phosphate acyltransferase 1, mitochondrial (Gpam)
3. Transport: LPA(14:1(9Z)/0:0) [Mitochondrial Outer Membrane] => LPA(14:1(9Z)/0:0) [Endoplasmic Reticulum Membrane]
4. LPA(14:1(9Z)/0:0) + Eicosatetraenoyl-CoA => Coenzyme A + PA(14:1(9Z)/20:4(8Z,11Z,14Z,17Z)); catalyst: 1-acyl-sn-glycerol-3-phosphate acyltransferase beta (Agpat2)
5. Water + PA(14:1(9Z)/20:4(8Z,11Z,14Z,17Z)) => DG(14:1(9Z)/20:4(8Z,11Z,14Z,17Z)/0:0) + Phosphate; catalyst: Phosphatidate phosphatase LPIN1 (Lpin1)
6. DG(14:1(9Z)/20:4(8Z,11Z,14Z,17Z)/0:0) + Adrenoyl-CoA => Coenzyme A + TG(14:1(9Z)/20:4(8Z,11Z,14Z,17Z)/22:4(7Z,10Z,13Z,16Z)); catalyst: Diacylglycerol O-acyltransferase 1 (Dgat1)

## Linked pathways
Glycolysis via Dihydroxyacetone phosphate